AGORA2 Clostridium clostridioforme 90A3: Pyrimidine catabolism
Organism: Clostridium clostridioforme 90A3
18 reactions and 27 genes.

1. dCMP deaminase irreversible (DCMPDAi)
   dCMP + Water + proton => dUMP + Ammonium  (cytosol)
   Genes: HMPREF1088_RS20310

2. 5-Nucleotidase (dUMP) (NTD1), EC 3.1.3.5, 3.1.3.89
   dUMP + Water => Deoxyuridine + hydrogenphosphate  (cytosol)
   Genes: HMPREF1088_RS06770

3. dCTP aminohydrolase (dUMP-forming) (DCTPAH)
   dCTP + 2 Water => dUMP + Ammonium + Diphosphate  (cytosol)
   Genes: HMPREF1088_RS25175 or WP_002587661.1 or WP_002587272.1

4. NAD dependent dihydoorotic acid dehydrogenase (DHORDnad)
   (S)-dihydroorotate + Nicotinamide adenine dinucleotide => proton + Nicotinamide adenine dinucleotide - reduced + Orotate  (cytosol)
   Genes: 999404.4.1905_10.peg or 999404.4.1906_11.peg

5. Dihydropyrimidinase (5, 6-Dihydrouracil) (DHPM1), EC 3.5.2.2
   5,6-dihydrouracil + Water => N-carbamoyl-beta-alaninate + proton  (cytosol)
   Genes: HMPREF1088_RS08560 or WP_002584222.1 or WP_002584659.1 or WP_038260202.1 or HMPREF1088_RS07860 or HMPREF1088_RS17840

6. DUTP Diphosphatase (DUTPDP), EC 3.6.1.-, 3.6.1.23, 3.6.1.9
   dUTP + Water => dUMP + proton + Diphosphate  (cytosol)
   Genes: (HMPREF1088_RS00550 or WP_002586999.1) or (WP_002576322.1 or HMPREF1088_RS19330 or HMPREF1088_RS16425 or WP_002588414.1)

7. 5-Nucleotidase (dCMP) (NTD3), EC 3.1.3.5, 3.1.3.89
   dCMP + Water => Deoxycytidine + hydrogenphosphate  (cytosol)
   Genes: HMPREF1088_RS06770

8. Deoxycytidine Deaminase (DCYTD), EC 3.5.4.5
   Deoxycytidine + Water + proton => Deoxyuridine + Ammonium  (cytosol)
   Genes: (WP_002587272.1 or HMPREF1088_RS25175 or WP_002587661.1) or HMPREF1088_RS17590

9. 5-Nucleotidase (CMP) (NTD4), EC 3.1.3.5, 3.1.3.91
   CMP + Water => Cytidine + hydrogenphosphate  (cytosol)
   Genes: HMPREF1088_RS06770

10. Cytidine Deaminase (CYTD), EC 3.5.4.5
   Cytidine + Water + proton => Ammonium + Uridine  (cytosol)
   Genes: (WP_002587661.1 or HMPREF1088_RS25175 or WP_002587272.1) or HMPREF1088_RS17590

11. Pyrimidine-Nucleoside Phosphorylase (Uracil) (PYNP2r), EC 2.4.2.2, 2.4.2.3
   hydrogenphosphate + Uridine <=> alpha-D-Ribose 1-phosphate + uracil  (cytosol)
   Genes: (WP_002587662.1 or HMPREF1088_RS25180) or WP_002587767.1

12. pyrimidine nucleoside phosphorylase cytosine (PYNP1r), EC 2.4.2.2
   cytosine + alpha-D-Ribose 1-phosphate <=> Cytidine + hydrogenphosphate  (cytosol)
   Genes: WP_002587662.1 or HMPREF1088_RS25180

13. 5-Nucleotidase (dTMP) (NTD5), EC 3.1.3.35, 3.1.3.5, 3.1.3.89
   dTMP + Water => hydrogenphosphate + Thymidine  (cytosol)
   Genes: HMPREF1088_RS06770

14. P1,P4-Bis(5-nucleosyl)-tetraphosphate nucleotidohydrolase (UP4GH), EC 3.6.1.17
   Water + P1,P4-Bis(5-uridyl) tetraphosphate; UppppU <=> 2 proton + UMP + UTP  (cytosol)
   Genes: HMPREF1088_RS05400 or HMPREF1088_RS00255

15. 5-Nucleotidase (UMP) (NTD2), EC 3.1.3.5
   Water + UMP => hydrogenphosphate + Uridine  (cytosol)
   Genes: HMPREF1088_RS06770

16. 5, 6-Dihydrouracil:NAD+ Oxidoreductase (r0236), EC 1.3.1.1
   5,6-dihydrouracil + Nicotinamide adenine dinucleotide => proton + Nicotinamide adenine dinucleotide - reduced + uracil  (cytosol)
   Genes: WP_002587712.1 or HMPREF1088_RS25455

17. 5, 6-Dihydrothymine:NAD+ Oxidoreductase (r0330), EC 1.3.1.1
   proton + Nicotinamide adenine dinucleotide - reduced + Thymine => 5,6-dihydrothymine + Nicotinamide adenine dinucleotide  (cytosol)
   Genes: WP_002587712.1 or HMPREF1088_RS25455

18. Dihydropyrimidinase (Dihydrothymine) (DHPM2), EC 3.5.2.2
   5,6-dihydrothymine + Water => 3-Ureidoisobutyrate + proton  (cytosol)
   Genes: HMPREF1088_RS08560 or WP_002584222.1 or HMPREF1088_RS17840 or HMPREF1088_RS07860 or WP_038260202.1 or WP_002584659.1